# Carbon metabolism - Komagataeibacter diospyri MI2
KEGG pathway kdo01200
Organism: Komagataeibacter diospyri MI2
Genes are placed on KEGG's reference pathway by orthology. The organism may not use every step.
Only part of this genome's gene assignments is listed here.
Class: Pathway map

[Pentose phosphate pathway, oxidative phase, glucose-6P => ribulose-5P (module M00006, partly present)]
1) beta-D-Glucose 6-phosphate => D-Glucono-1,5-lactone 6-phosphate. Reaction R02736 or R10907.
2) D-Glucono-1,5-lactone 6-phosphate => 6-Phospho-D-gluconate. Reaction R02035.
3) 6-Phospho-D-gluconate => D-Ribulose 5-phosphate. 6-Phospho-D-gluconate + NADP+ <=> D-Ribulose 5-phosphate + CO2 + NADPH + H+ (R01528, EC 1.1.1.44). Catalysed by 6-phosphogluconate dehydrogenase: gnd (ACE2AA_12935). Alternatively: 6-Phospho-D-gluconate + NAD+ <=> D-Ribulose 5-phosphate + CO2 + NADH + H+ (R10221, EC 1.1.1.343). Catalysed by 6-phosphogluconate dehydrogenase: gnd.

[Further reactions]
Acetyl-CoA => Malonyl-CoA. ATP + Acetyl-CoA + HCO3- <=> ADP + Orthophosphate + Malonyl-CoA (R00742, EC 6.4.1.2). Catalysed by acetyl-CoA carboxylase, biotin carboxylase subunit: accC (ACE2AA_12165).
Fumarate <=> (S)-Malate. (S)-Malate <=> Fumarate + H2O (R01082, EC 4.2.1.2). Catalysed by fumarate hydratase, class II: fumC (ACE2AA_10805).
Phosphoenolpyruvate => Pyruvate. ATP + Pyruvate <=> ADP + Phosphoenolpyruvate (R00200, EC 2.7.1.40). Catalysed by pyruvate kinase: pyk (ACE2AA_03890), pyk (ACE2AA_11420).
Glycine => Ammonia. Glycine + Tetrahydrofolate + NAD+ <=> 5,10-Methylenetetrahydrofolate + Ammonia + CO2 + NADH + H+ (R01221, EC 1.4.1.27). Catalysed by glycine cleavage system T protein (aminomethyltransferase): gcvT (ACE2AA_14055).
[Protein]-S8-aminomethyldihydrolipoyllysine + Tetrahydrofolate <=> Dihydrolipoylprotein + 5,10-Methylenetetrahydrofolate + Ammonia (R04125, EC 2.1.2.10). Catalysed by glycine cleavage system T protein (aminomethyltransferase): gcvT.
D-Gluconic acid => 6-Phospho-D-gluconate. ATP + D-Gluconic acid <=> ADP + 6-Phospho-D-gluconate (R01737, EC 2.7.1.12). Catalysed by gluconokinase: ACE2AA_12965, ACE2AA_15840.
D-Glucono-1,5-lactone => D-Gluconic acid. D-Glucono-1,5-lactone + H2O <=> D-Gluconic acid (R01519, EC 3.1.1.17). Catalysed by gluconolactonase: ACE2AA_17410.
